Metabolic pathways - Sinocyclocheilus grahami (golden-line barbel) (part 12 of 14)
KEGG pathway sgh01100
Organism: Sinocyclocheilus grahami (golden-line barbel) (Eukaryotes > Animals > Fishes > Cypriniformes)
Derived from the reference map by orthology, which does not show that the pathway is active here.

## Further reactions
P1,P3-Bis(5'-adenosyl) triphosphate <=> ADP. P1,P3-Bis(5'-adenosyl) triphosphate + H2O <=> ADP + AMP (R00187, EC 3.6.1.29). Catalysed by bis(5'-adenosyl)-triphosphatase: fhit (107571837); ectonucleotide pyrophosphatase/phosphodiesterase family member 4: 107552038, enpp4 (107594078).
4-Hydroxy-2-oxoglutarate <=> Glyoxylate. 4-Hydroxy-2-oxoglutarate <=> Pyruvate + Glyoxylate (R00470, EC 4.1.3.16). Catalysed by 4-hydroxy-2-oxoglutarate aldolase: 107551368, hoga1.
L-Asparagine <=> L-Aspartate. L-Asparagine + H2O <=> L-Aspartate + Ammonia (R00485, EC 3.5.1.1). Catalysed by L-asparaginase / beta-aspartyl-peptidase: asrgl1 (107585330), 107601805.
L-Asparagine <=> L-Aspartate. ATP + L-Aspartate + L-Glutamine + H2O <=> AMP + Diphosphate + L-Asparagine + L-Glutamate (R00578, EC 6.3.5.4). Catalysed by asparagine synthase (glutamine-hydrolysing): 107568288, asns (107598221).
ITP <=> IDP. ITP + H2O <=> IDP + Orthophosphate (R00719, EC 3.6.1.5). Catalysed by apyrase: 107551200, 107566185, 107567076, entpd1, entpd8, entpd3.
IDP <=> IMP. IDP + H2O <=> IMP + Orthophosphate (R00961, EC 3.6.1.5, 3.6.1.6, 3.6.1.64). Catalysed by apyrase: 107551200, 107566185, 107567076, entpd1, entpd8, entpd3; ectonucleoside triphosphate diphosphohydrolase 5/6: 107553047, 107559893, 107576405, 107583517, 107586906; soluble calcium-activated nucleotidase 1: 107552124, 107564575, 107567625, 107571310; ectonucleoside triphosphate diphosphohydrolase 4: 107553130, entpd4; U8 snoRNA-decapping enzyme: 107562457.
ITP <=> IMP. ITP + H2O <=> IMP + Diphosphate (R00720, EC 3.6.1.66). Catalysed by XTP/dITP diphosphohydrolase: 107581499, itpa.
ITP <=> IDP. ATP + IDP <=> ADP + ITP (R00722, EC 2.7.4.6). Catalysed by nucleoside-diphosphate kinase: 107548663, nme4, 107558983, nme6, nme3, nme2b.1, 107574626, 107580790, 107590639; adenylate/nucleoside-diphosphate kinase: ak9.
Ethanol <=> Acetaldehyde. Ethanol + NADP+ <=> Acetaldehyde + NADPH + H+ (R00746, EC 1.1.1.2). Catalysed by alcohol dehydrogenase (NADP+): 107551020, akr1a1b, 107602015.
Ethanol <=> Acetaldehyde. Ethanol + NAD+ <=> Acetaldehyde + NADH + H+ (R00754, EC 1.1.1.1). Catalysed by S-(hydroxymethyl)glutathione dehydrogenase / alcohol dehydrogenase: 107554447, 107556900, 107570448, 107585225, adh5, 107602555, adh5l.
D-Sorbitol <=> D-Fructose. D-Sorbitol + NAD+ <=> D-Fructose + NADH + H+ (R00875, EC 1.1.1.14). Catalysed by L-iditol 2-dehydrogenase: 107585997, 107595113.
P1,P4-Bis(5'-uridyl) tetraphosphate <=> UTP. P1,P4-Bis(5'-uridyl) tetraphosphate + H2O <=> UTP + UMP (R00969, EC 3.6.1.17). Catalysed by bis(5'-nucleosidyl)-tetraphosphatase: 107579639, 107584670, 107600925, 107600926.
Dolichyl phosphate D-mannose <=> GDP-mannose + Dolichyl phosphate. GDP-mannose + Dolichyl phosphate <=> GDP + Dolichyl phosphate D-mannose (R01009, EC 2.4.1.83). Catalysed by dolichol-phosphate mannosyltransferase: 107565828, dpm1 (107593444); dolichol phosphate-mannose biosynthesis regulatory protein: 107598396; dolichol-phosphate mannosyltransferase subunit 3: dpm3 (107589505).
D-Ribose <=> D-Ribose 5-phosphate. ATP + D-Ribose <=> ADP + D-Ribose 5-phosphate (R01051, EC 2.7.1.15). Catalysed by ribokinase: rbks (107553733).
ADP-ribose <=> D-Ribose 5-phosphate. ADP-ribose + H2O <=> AMP + D-Ribose 5-phosphate (R01054, EC 3.6.1.13, 3.6.1.53). Catalysed by manganese-dependent ADP-ribose/CDP-alcohol diphosphatase: adprm (107556466); ADP-ribose diphosphatase / 8-oxo-dGDP phosphatase / ADP-D-ribose pyrophosphorylase: 107580386, nudt5 (107584018); ADP-ribose diphosphatase: nudt9 (107567820).
Histamine <=> L-Histidine. L-Histidine <=> Histamine + CO2 (R01167, EC 4.1.1.22). Catalysed by histidine decarboxylase: hdc (107569986).
P1,P4-Bis(5'-guanosyl) tetraphosphate <=> GTP. P1,P4-Bis(5'-guanosyl) tetraphosphate + H2O <=> GTP + GMP (R01232, EC 3.6.1.17). Catalysed by bis(5'-nucleosidyl)-tetraphosphatase: 107579639, 107584670, 107600925, 107600926.
2-Oxosuccinamate <=> Oxaloacetate. 2-Oxosuccinamate + H2O <=> Oxaloacetate + Ammonia (R00348, EC 3.5.1.3). Catalysed by omega-amidase: nit2, 107585165.
Acyl-[acyl-carrier protein] <=> trans-2,3-Dehydroacyl-[acyl-carrier protein]. Acyl-[acyl-carrier protein] + NADP+ <=> trans-2,3-Dehydroacyl-[acyl-carrier protein] + NADPH + H+ (R01404, EC 1.3.1.-). Catalysed by fatty acid synthase, animal type: 107565779, fasn; mitochondrial enoyl-[acyl-carrier protein] reductase / trans-2-enoyl-CoA reductase: 107560497, mecr.
D-Xylose <=> D-Xylonolactone. D-Xylose + NADP+ <=> D-Xylonolactone + NADPH + H+ (R01430, EC 1.1.1.179). Catalysed by dihydrodiol dehydrogenase / D-xylose 1-dehydrogenase (NADP): 107553352, dhdh.2 (107595342).
D-Xylose <=> Xylitol. Xylitol + NADP+ <=> D-Xylose + NADPH + H+ (R01431, EC 1.1.1.21). Catalysed by aldehyde reductase: akr1b1.2.
Cob(I)alamin <=> Cobamide coenzyme. ATP + Cob(I)alamin <=> Triphosphate + Cobamide coenzyme (R01492, EC 2.5.1.17). Catalysed by cob(I)alamin adenosyltransferase: 107595926, 107597358.
Deoxycytidine <=> dCMP. dCMP + H2O <=> Deoxycytidine + Orthophosphate (R01664, EC 3.1.3.5, 3.1.3.89). Catalysed by 5'-nucleotidase: 107549276, 107549510, nt5c2l1, 107556379, 107565201, 107567439, 107568788, 107578431, 107585323, 107585516, nt5c1ab, 107588591, 107588705, nt5m, 107602759; 5'-deoxynucleotidase: 107580122, hddc2; 5'-nucleotidase: nt5e, 107562347.
Deoxycytidine <=> dCMP. ATP + Deoxycytidine <=> ADP + dCMP (R01666, EC 2.7.1.74). Catalysed by deoxycitidine/deoxyadenosine/deoxyguanosine kinase: 107548225, 107559410, 107584655, dck.
Butanoic acid <=> Butanoyl-CoA. ATP + Butanoic acid + CoA <=> AMP + Diphosphate + Butanoyl-CoA (R01176, EC 6.2.1.2). Catalysed by medium-chain acyl-CoA synthetase: acsm3 (107600064).
Pyridoxal <=> 4-Pyridoxate. Pyridoxal + Oxygen + H2O <=> 4-Pyridoxate + Hydrogen peroxide (R01709, EC 1.2.3.1). Catalysed by aldehyde oxidase: aox6, aox5.
Pyridoxal <=> Pyridoxamine. Pyridoxamine + H2O + Oxygen <=> Pyridoxal + Ammonia + Hydrogen peroxide (R01710, EC 1.4.3.5). Catalysed by pyridoxamine 5'-phosphate oxidase: 107563779, 107565739.
Pyridoxal <=> Pyridoxine. Pyridoxine + Oxygen <=> Pyridoxal + Hydrogen peroxide (R01711, EC 1.4.3.5). Catalysed by pyridoxamine 5'-phosphate oxidase: 107563779, 107565739.
(R)-S-Lactoylglutathione <=> (R)-Lactate. (R)-S-Lactoylglutathione + H2O <=> Glutathione + (R)-Lactate (R01736, EC 3.1.2.6). Catalysed by hydroxyacylglutathione hydrolase: 107555663, hagh (107586173).
D-Sorbitol <=> alpha-D-Glucose. D-Sorbitol + NADP+ <=> alpha-D-Glucose + NADPH + H+ (R01787, EC 1.1.1.21). Catalysed by aldehyde reductase: akr1b1.2.
Sedoheptulose <=> Sedoheptulose 7-phosphate. ATP + Sedoheptulose <=> ADP + Sedoheptulose 7-phosphate (R01844, EC 2.7.1.14). Catalysed by sedoheptulokinase: shpk (107552560), 107553593.
D-Glucosamine <=> D-Glucosamine 6-phosphate. ATP + D-Glucosamine <=> ADP + D-Glucosamine 6-phosphate (R01961, EC 2.7.1.1). Catalysed by hexokinase: hkdc1, 107563061, 107576813, hk2, 107601780, 107601832.
Histamine <=> Imidazole-4-acetaldehyde. Histamine + Oxygen + H2O <=> Imidazole-4-acetaldehyde + Ammonia + Hydrogen peroxide (R02150, EC 1.4.3.22). Catalysed by diamine oxidase: aoc1, 107574283.
Imidazole-4-acetaldehyde <=> Imidazole-4-acetate. Imidazole-4-acetaldehyde + NAD+ + H2O <=> Imidazole-4-acetate + NADH + H+ (R04065, EC 1.2.1.3). Catalysed by aldehyde dehydrogenase (NAD+): aldh2, aldh3a2b, 107583027, aldh3a2a, 107587226, 107597555; aldehyde dehydrogenase family 9 member A1: aldh9a1a.1, 107585917, aldh9a1b; aldehyde dehydrogenase family 7 member A1: aldh7a1.
Histamine <=> N-Methylhistamine. S-Adenosyl-L-methionine + Histamine <=> S-Adenosyl-L-homocysteine + N-Methylhistamine (R02155, EC 2.1.1.8). Catalysed by histamine N-methyltransferase: 107558040, 107577691.
N-Methylhistamine <=> Methylimidazole acetaldehyde. N-Methylhistamine + H2O + Oxygen <=> Methylimidazole acetaldehyde + Ammonia + Hydrogen peroxide (R04674, EC 1.4.3.22, 1.4.3.4). Catalysed by monoamine oxidase: 107553718, maoa, 107595828; diamine oxidase: aoc1, 107574283.
Methylimidazole acetaldehyde <=> Methylimidazoleacetic acid. Methylimidazole acetaldehyde + NAD+ + H2O <=> Methylimidazoleacetic acid + NADH + H+ (R04996, EC 1.2.1.5). Catalysed by aldehyde dehydrogenase (NAD(P)+): aldh3b1.
5alpha-Pregnane-3,20-dione <=> Progesterone. 5alpha-Pregnane-3,20-dione + NADP+ <=> Progesterone + NADPH + H+ (R02208, EC 1.3.1.22). Catalysed by 3-oxo-5-alpha-steroid 4-dehydrogenase 1: 107595623; 3-oxo-5-alpha-steroid 4-dehydrogenase 2: 107583229, 107585529, 107602938; 3-oxo-5-alpha-steroid 4-dehydrogenase 3 / polyprenol reductase: srd5a3, 107576144, 107601910.
Prostaglandin H2 <=> Prostaglandin G2. Prostaglandin H2 + Acceptor + H2O <=> Prostaglandin G2 + Reduced acceptor (R00073, EC 1.14.99.1). Catalysed by prostaglandin-endoperoxide synthase 1: 107552613, 107587657; prostaglandin-endoperoxide synthase 2: 107553505, 107589869, 107594645, 107599092.
Prostaglandin G2 <=> Arachidonate. Arachidonate + 2 Oxygen <=> Prostaglandin G2 (R01590, EC 1.14.99.1). Catalysed by prostaglandin-endoperoxide synthase 1: 107552613, 107587657; prostaglandin-endoperoxide synthase 2: 107553505, 107589869, 107594645, 107599092.
Arachidonate <=> Phosphatidylcholine. Phosphatidylcholine + H2O <=> 1-Acyl-sn-glycero-3-phosphocholine + Arachidonate (R01317, EC 3.1.1.4). Catalysed by secretory phospholipase A2: 107550943, 107550944, 107551354, 107554411, 107554412, 107557937, pla2g12a, pla2g12b, 107564700, 107568924, 107582608, 107588994, 107592754; phospholipase B1, membrane-associated: 107583542, 107583717; cytosolic phospholipase A2: 107553138, 107553151, 107553182, 107563421, 107563437, 107563438, 107583642, 107583702, 107589895, 107591457, 107591493, 107594671, pla2g4ab, pla2g4c; calcium-independent phospholipase A2: 107559554, 107602675; HRAS-like suppressor 3: 107550865, 107550891, 107577580, 107601479, 107601481.
Arachidonate <=> 12(S)-HPETE. Arachidonate + Oxygen <=> 12(S)-HPETE (R01596, EC 1.13.11.31). Catalysed by arachidonate 12-lipoxygenase: alox12 (107593795).
12(S)-HPETE <=> Hepoxilin A3 (R07039, EC 5.4.4.7). Catalysed by hydroperoxy icosatetraenoate dehydratase/isomerase: 107548144.
12(S)-HPETE <=> Hepoxilin B3 (R07040, EC 5.4.4.7). Catalysed by hydroperoxy icosatetraenoate dehydratase/isomerase: 107548144.
Arachidonate <=> 14,15-EET. Arachidonate + Oxygen + NADPH + H+ <=> 14,15-EET + NADP+ + H2O (R07048, EC 1.14.14.1). Catalysed by cytochrome P450 family 2 subfamily J: 107556152, 107556153.
14,15-EET <=> 14,15-DHET. 14,15-EET + H2O <=> 14,15-DHET (R07108, EC 3.3.2.10). Catalysed by soluble epoxide hydrolase / lipid-phosphate phosphatase: 107552031, ephx2.
Arachidonate <=> 11,12-EET. Arachidonate + Oxygen + NADPH + H+ <=> 11,12-EET + NADP+ + H2O (R07050, EC 1.14.14.1). Catalysed by cytochrome P450 family 2 subfamily J: 107556152, 107556153.
11,12-EET <=> 11,12-DHET. 11,12-EET + H2O <=> 11,12-DHET (R07109, EC 3.3.2.10). Catalysed by soluble epoxide hydrolase / lipid-phosphate phosphatase: 107552031, ephx2.
Arachidonate <=> 8,9-EET. Arachidonate + Oxygen + NADPH + H+ <=> 8,9-EET + NADP+ + H2O (R07051, EC 1.14.14.1). Catalysed by cytochrome P450 family 2 subfamily J: 107556152, 107556153.
8,9-EET <=> 8,9-DHET. 8,9-EET + H2O <=> 8,9-DHET (R07110, EC 3.3.2.10). Catalysed by soluble epoxide hydrolase / lipid-phosphate phosphatase: 107552031, ephx2.
Arachidonate <=> 5,6-EET. Arachidonate + Oxygen + NADPH + H+ <=> 5,6-EET + NADP+ + H2O (R07052, EC 1.14.14.1). Catalysed by cytochrome P450 family 2 subfamily J: 107556152, 107556153.
5,6-EET <=> 5,6-DHET. 5,6-EET + H2O <=> 5,6-DHET (R07111, EC 3.3.2.10). Catalysed by soluble epoxide hydrolase / lipid-phosphate phosphatase: 107552031, ephx2.
Prostaglandin H2 <=> Prostaglandin I2 (R02267, EC 5.3.99.4). Catalysed by prostacyclin synthase: ptgis (107555969), ptgis (107561003).
Prostaglandin D2 <=> Prostaglandin H2. Prostaglandin H2 <=> Prostaglandin D2 (R02266, EC 5.3.99.2). Catalysed by prostaglandin-H2 D-isomerase: 107549197, 107562205, 107567131, 107569009, 107587556, 107591480, 107595145, ptgdsa (107597660).
Thromboxane A2 <=> Prostaglandin H2. Prostaglandin H2 <=> Thromboxane A2 (R02268, EC 5.3.99.5). Catalysed by thromboxane-A synthase: 107559817, tbxas1 (107587020).
Nicotinamide-beta-riboside <=> Nicotinamide. Nicotinamide-beta-riboside + Orthophosphate <=> Nicotinamide + alpha-D-Ribose 1-phosphate (R02294, EC 2.4.2.1). Catalysed by purine-nucleoside phosphorylase: 107549813, 107552735, 107552818, 107556080, 107559547, pnp5a, 107570765, 107574318, 107577913, pnp6, pnp4b.
Nicotinamide-beta-riboside <=> Nicotinamide D-ribonucleotide. Nicotinamide D-ribonucleotide + H2O <=> Nicotinamide-beta-riboside + Orthophosphate (R02323, EC 3.1.3.5). Catalysed by 5'-nucleotidase: 107549276, 107549510, nt5c2l1, 107556379, 107565201, 107567439, 107568788, 107578431, 107585323, 107585516, nt5c1ab, 107588591, 107588705, nt5m, 107602759; 5'-nucleotidase: nt5e, 107562347.
Nicotinamide D-ribonucleotide <=> NAD+. NAD+ + H2O <=> AMP + Nicotinamide D-ribonucleotide (R00103, EC 3.6.1.22, 3.6.1.9). Catalysed by ectonucleotide pyrophosphatase/phosphodiesterase family member 1/3: enpp1, 107562320; NAD+ diphosphatase: nudt12.
Nicotinamide D-ribonucleotide <=> NAD+. ATP + Nicotinamide D-ribonucleotide <=> Diphosphate + NAD+ (R00137, EC 2.7.7.1, 2.7.7.18). Catalysed by nicotinamide mononucleotide adenylyltransferase: 107557267, nmnat2, 107567552, nmnat1, nmnat3.
Nicotinamide D-ribonucleotide <=> Nicotinamide. Nicotinamide D-ribonucleotide + Diphosphate <=> Nicotinamide + 5-Phospho-alpha-D-ribose 1-diphosphate (R01271, EC 2.4.2.12). Catalysed by nicotinamide phosphoribosyltransferase: 107550476, nampt1 (107583940), 107590159.
Nicotinamide-beta-riboside <=> Nicotinamide D-ribonucleotide. ATP + Nicotinamide-beta-riboside <=> ADP + Nicotinamide D-ribonucleotide (R02324, EC 2.7.1.22). Catalysed by nicotinamide/nicotinate riboside kinase: 107549391, 107552712, 107566367, 107574043, 107595359, 107595360, 107596250, nmrk1.
Bilirubin <=> Bilirubin beta-diglucuronide. 2 UDP-glucuronate + Bilirubin <=> 2 UDP + Bilirubin beta-diglucuronide (R02389, EC 2.4.1.17). Catalysed by glucuronosyltransferase: 107548539, 107552046, 107555941, 107556030, 107556031, 107556441, ugt5d1, 107558044, 107558046, 107564400, 107572263, 107572565, 107581545, 107594390.
Bilirubin <=> Biliverdin. Bilirubin + NAD+ <=> Biliverdin + NADH + H+ (R02391, EC 1.3.1.24). Catalysed by biliverdin reductase: 107599292, blvra (107600218); biliverdin reductase / flavin reductase: blvrb (107602119).
Bilirubin <=> Biliverdin. Bilirubin + NADP+ <=> Biliverdin + NADPH + H+ (R02393, EC 1.3.1.24). Catalysed by biliverdin reductase: 107599292, blvra; biliverdin reductase / flavin reductase: blvrb.
Cysteamine <=> Hypotaurine. Cysteamine + Oxygen <=> Hypotaurine (R02467, EC 1.13.11.19). Catalysed by cysteamine dioxygenase: adob (107561692), 107593521, 107596610, 107596613.
Deoxycytidine <=> Deoxyuridine. Deoxycytidine + H2O <=> Deoxyuridine + Ammonia (R02485, EC 3.5.4.5). Catalysed by cytidine deaminase: 107555991, 107563138, 107563140, 107563141, 107572847, 107574529, 107597094, 107599502.
Deoxyuridine <=> dUMP. ATP + Deoxyuridine <=> ADP + dUMP (R02099, EC 2.7.1.21). Catalysed by thymidine kinase: tk2, 107564540, tk1, 107577227.
Deoxyuridine <=> dUMP. dUMP + H2O <=> Deoxyuridine + Orthophosphate (R02102, EC 3.1.3.5, 3.1.3.89). Catalysed by 5'-nucleotidase: 107549276, 107549510, nt5c2l1, 107556379, 107565201, 107567439, 107568788, 107578431, 107585323, 107585516, nt5c1ab, 107588591, 107588705, nt5m, 107602759; 5'-deoxynucleotidase: 107580122, hddc2; 5'-nucleotidase: nt5e, 107562347.
Deoxyuridine <=> Uracil. Deoxyuridine + Orthophosphate <=> Uracil + 2-Deoxy-D-ribose 1-phosphate (R02484, EC 2.4.2.3, 2.4.2.4, 2.4.2.1). Catalysed by uridine phosphorylase: 107568899, 107568900, 107569728, 107579388, upp1; thymidine phosphorylase: 107580729; purine-nucleoside phosphorylase: 107549813, 107552735, 107552818, 107556080, 107559547, pnp5a, 107570765, 107574318, 107577913, pnp6, pnp4b.
(R)-Lactaldehyde <=> Methylglyoxal. (R)-Lactaldehyde + NAD+ <=> Methylglyoxal + NADH + H+ (R02527, EC 1.1.1.79). Catalysed by glyoxylate/hydroxypyruvate reductase: 107550900, grhpr, 107591546, 107601456.
(R)-S-Lactoylglutathione <=> Methylglyoxal. (R)-S-Lactoylglutathione <=> Glutathione + Methylglyoxal (R02530, EC 4.4.1.5). Catalysed by lactoylglutathione lyase: 107561758, 107566510.
Prostaglandin F2alpha <=> Prostaglandin E2. Prostaglandin F2alpha + NADP+ <=> Prostaglandin E2 + NADPH + H+ (R02581, EC 1.1.1.184, 1.1.1.189). Catalysed by carbonyl reductase 1: 107560976, 107573060, 107589305.
Prostaglandin E2 <=> Prostaglandin H2. Prostaglandin H2 <=> Prostaglandin E2 (R02265, EC 5.3.99.3). Catalysed by microsomal prostaglandin-E synthase 2: 107600004, 107602856; microsomal prostaglandin-E synthase 1: 107587481, 107598231; cytosolic prostaglandin-E synthase: ptges3a (107570321), 107571786, 107579680, ptges3b (107601352).
N-Trimethyl-2-aminoethylphosphonate <=> CMP-N-trimethyl-2-aminoethylphosphonate. CTP + N-Trimethyl-2-aminoethylphosphonate <=> Diphosphate + CMP-N-trimethyl-2-aminoethylphosphonate (R02590, EC 2.7.7.15). Catalysed by choline-phosphate cytidylyltransferase: 107559373, pcyt1ab, 107586799, 107588763, 107590080, 107590340, pcyt1aa.
CMP-N-trimethyl-2-aminoethylphosphonate <=> Diacylglyceryl-N-trimethyl-2-aminoethylphosphonate. CMP-N-trimethyl-2-aminoethylphosphonate + 1,2-Diacyl-sn-glycerol <=> CMP + Diacylglyceryl-N-trimethyl-2-aminoethylphosphonate (R04922, EC 2.7.8.2). Catalysed by diacylglycerol cholinephosphotransferase: 107588513, chpt1; choline/ethanolamine phosphotransferase: 107557199, cept1b, 107598985.
beta-D-Fructose 2,6-bisphosphate <=> beta-D-Fructose 6-phosphate. beta-D-Fructose 2,6-bisphosphate + H2O <=> beta-D-Fructose 6-phosphate + Orthophosphate (R02731, EC 3.1.3.46). Catalysed by 6-phosphofructo-2-kinase / fructose-2,6-biphosphatase 3: 107555830, pfkfb3 (107597020); fructose-2,6-bisphosphatase: 107572668, 107575207, 107579711, 107583984.
beta-D-Fructose 6-phosphate <=> alpha-D-Glucose 6-phosphate. alpha-D-Glucose 6-phosphate <=> beta-D-Fructose 6-phosphate (R02740, EC 5.3.1.9). Catalysed by glucose-6-phosphate isomerase: 107555683, gpi.
2-Deoxy-D-ribose 1-phosphate <=> 2-Deoxy-D-ribose 5-phosphate (R02749, EC 5.4.2.7). Catalysed by phosphoglucomutase / phosphopentomutase: 107551595, 107591526.
2-Deoxy-D-ribose 5-phosphate <=> D-Glyceraldehyde 3-phosphate. 2-Deoxy-D-ribose 5-phosphate <=> D-Glyceraldehyde 3-phosphate + Acetaldehyde (R01066, EC 4.1.2.4). Catalysed by deoxyribose-phosphate aldolase: 107587132, 107594694.
2-Deoxy-D-ribose 5-phosphate <=> Deoxyribose. 2-Deoxy-D-ribose 5-phosphate + ADP <=> Deoxyribose + ATP (R02750, EC 2.7.1.15). Catalysed by ribokinase: rbks.
3-Oxoacyl-[acyl-carrier protein] <=> (3R)-3-Hydroxyacyl-[acyl-carrier protein]. (3R)-3-Hydroxyacyl-[acyl-carrier protein] + NADP+ <=> 3-Oxoacyl-[acyl-carrier protein] + NADPH + H+ (R02767, EC 1.1.1.-). Catalysed by carbonyl reductase 4 / 3-oxoacyl-[acyl-carrier protein] reductase beta subunit: 107597475, 107601946.
(3R)-3-Hydroxyacyl-[acyl-carrier protein] <=> trans-2,3-Dehydroacyl-[acyl-carrier protein]. (3R)-3-Hydroxyacyl-[acyl-carrier protein] <=> trans-2,3-Dehydroacyl-[acyl-carrier protein] + H2O (R10208, EC 4.2.1.-). Catalysed by 3-hydroxyacyl-thioester dehydratase, animal type: 107586974.
P1,P4-Bis(5'-xanthosyl) tetraphosphate <=> XTP. P1,P4-Bis(5'-xanthosyl) tetraphosphate + H2O <=> XTP + Xanthosine 5'-phosphate (R02805, EC 3.6.1.17). Catalysed by bis(5'-nucleosidyl)-tetraphosphatase: 107579639, 107584670, 107600925, 107600926.
XTP <=> Xanthosine 5'-phosphate. XTP + H2O <=> Xanthosine 5'-phosphate + Diphosphate (R02720, EC 3.6.1.66). Catalysed by XTP/dITP diphosphohydrolase: 107581499, itpa.
21-Deoxycortisol <=> Cortisol. 21-Deoxycortisol + [Reduced NADPH---hemoprotein reductase] + Oxygen <=> Cortisol + [Oxidized NADPH---hemoprotein reductase] + H2O (R02838, EC 1.14.14.16). Catalysed by steroid 21-monooxygenase: cyp21a2.
5-Hydroxyindoleacetaldehyde <=> Serotonin. Serotonin + H2O + Oxygen <=> 5-Hydroxyindoleacetaldehyde + Ammonia + Hydrogen peroxide (R02908, EC 1.4.3.4). Catalysed by monoamine oxidase: 107553718, maoa, 107595828.
Pantetheine <=> Pantetheine 4'-phosphate. ATP + Pantetheine <=> ADP + Pantetheine 4'-phosphate (R02971, EC 2.7.1.33). Catalysed by type II pantothenate kinase: pank1a, pank2, 107582531, 107583547, 107584196, pank1b.
Leukotriene B4 <=> Leukotriene A4. Leukotriene A4 + H2O <=> Leukotriene B4 (R03057, EC 3.3.2.6). Catalysed by leukotriene-A4 hydrolase: 107581265, lta4h (107584011).
Leukotriene A4 <=> 5(S)-HPETE. 5(S)-HPETE <=> Leukotriene A4 + H2O (R03058, EC 1.13.11.34). Catalysed by arachidonate 5-lipoxygenase: 107571808, 107572920, 107575181, 107575442, 107582511, 107589586.
5(S)-HPETE <=> Arachidonate. Arachidonate + Oxygen <=> 5(S)-HPETE (R01595, EC 1.13.11.34). Catalysed by arachidonate 5-lipoxygenase: 107571808, 107572920, 107575181, 107575442, 107582511, 107589586.
5(S)-HPETE <=> 5(S)-HETE. 2 Glutathione + 5(S)-HPETE <=> Glutathione disulfide + 5(S)-HETE + H2O (R07034, EC 1.11.1.12). Catalysed by phospholipid-hydroperoxide glutathione peroxidase: 107552704.
Leukotriene C4 <=> Leukotriene A4. Leukotriene A4 + Glutathione <=> Leukotriene C4 (R03059, EC 4.4.1.20). Catalysed by leukotriene-C4 synthase: ltc4s (107551000), 107578450.
3-Mercaptolactate <=> Mercaptopyruvate. 3-Mercaptolactate + NAD+ <=> Mercaptopyruvate + NADH + H+ (R03104, EC 1.1.1.27). Catalysed by L-lactate dehydrogenase: ldhbb, 107558315, 107562837, 107586539, 107589975.
N-Formyl-L-aspartate <=> L-Aspartate. N-Formyl-L-aspartate + H2O <=> Formate + L-Aspartate (R00526, EC 3.5.1.15). Catalysed by aspartoacylase: 107587675, aspa.
4-Trimethylammoniobutanal <=> 4-Trimethylammoniobutanoate. 4-Trimethylammoniobutanal + NAD+ + H2O <=> 4-Trimethylammoniobutanoate + NADH + H+ (R03283, EC 1.2.1.3, 1.2.1.47). Catalysed by aldehyde dehydrogenase (NAD+): aldh2, aldh3a2b, 107583027, aldh3a2a, 107587226, 107597555; aldehyde dehydrogenase family 9 member A1: aldh9a1a.1, 107585917, aldh9a1b; aldehyde dehydrogenase family 7 member A1: aldh7a1.
4-Trimethylammoniobutanoate <=> Carnitine. 4-Trimethylammoniobutanoate + 2-Oxoglutarate + Oxygen <=> Carnitine + Succinate + CO2 (R02397, EC 1.14.11.1). Catalysed by gamma-butyrobetaine dioxygenase: 107553100, 107563451.
Pseudouridine <=> Pseudouridine 5'-phosphate. ATP + Pseudouridine <=> ADP + Pseudouridine 5'-phosphate (R03315, EC 2.7.1.83). Catalysed by pseudouridylate synthase / pseudouridine kinase: 107590813.
D-myo-Inositol 1,3-bisphosphate <=> Inositol 1-phosphate. D-myo-Inositol 1,3-bisphosphate + H2O <=> Inositol 1-phosphate + Orthophosphate (R03330, EC 3.1.3.64). Catalysed by myotubularin: 107563032, 107593873.
Protein lysine <=> Procollagen 5-hydroxy-L-lysine. Protein lysine + 2-Oxoglutarate + Oxygen <=> Procollagen 5-hydroxy-L-lysine + Succinate + CO2 (R03376, EC 1.14.11.4). Catalysed by procollagen-lysine,2-oxoglutarate 5-dioxygenase 1: plod1a (107595786), 107602447; procollagen-lysine,2-oxoglutarate 5-dioxygenase 2: 107557557, plod2 (107588036); lysyl hydroxylase/galactosyltransferase/glucosyltransferase: plod3 (107567109), 107575731.
Procollagen 5-hydroxy-L-lysine <=> 5-(D-Galactosyloxy)-L-lysine-procollagen. UDP-alpha-D-galactose + Procollagen 5-hydroxy-L-lysine <=> UDP + 5-(D-Galactosyloxy)-L-lysine-procollagen (R03380, EC 2.4.1.50). Catalysed by collagen beta-1,O-galactosyltransferase: 107549952, 107567242, colgalt1b (107570893), 107571413, colgalt2b (107585927), 107587993, colgalt2a (107593860), 107595552, 107597609; lysyl hydroxylase/galactosyltransferase/glucosyltransferase: plod3, 107575731.
L-Hydroxylysine <=> 5-Phosphooxy-L-lysine. GTP + L-Hydroxylysine <=> GDP + 5-Phosphooxy-L-lysine (R03378, EC 2.7.1.81). Catalysed by hydroxylysine kinase: hykk.2 (107551378).
5-Phosphooxy-L-lysine <=> L-2-Aminoadipate 6-semialdehyde. 5-Phosphooxy-L-lysine + H2O <=> L-2-Aminoadipate 6-semialdehyde + Ammonia + Orthophosphate (R10270, EC 4.2.3.134). Catalysed by 5-phosphonooxy-L-lysine phospho-lyase: 107585546, 107601730.
1-(1-Alkenyl)-sn-glycero-3-phosphoethanolamine <=> sn-Glycero-3-phosphoethanolamine. 1-(1-Alkenyl)-sn-glycero-3-phosphoethanolamine + H2O <=> Aldehyde + sn-Glycero-3-phosphoethanolamine (R03415, EC 3.3.2.2). Catalysed by alkenylglycerophosphocholine hydrolase: 107560751, 107567558.
N6,N6,N6-Trimethyl-L-lysine <=> (3S)-3-Hydroxy-N6,N6,N6-trimethyl-L-lysine. N6,N6,N6-Trimethyl-L-lysine + 2-Oxoglutarate + Oxygen <=> (3S)-3-Hydroxy-N6,N6,N6-trimethyl-L-lysine + Succinate + CO2 (R03451, EC 1.14.11.8). Catalysed by trimethyllysine dioxygenase: 107562156, 107576017, tmlhe (107581969).
1D-myo-Inositol 3,4,5,6-tetrakisphosphate <=> 1D-myo-Inositol 1,3,4,5,6-pentakisphosphate. ATP + 1D-myo-Inositol 3,4,5,6-tetrakisphosphate <=> ADP + 1D-myo-Inositol 1,3,4,5,6-pentakisphosphate (R03479, EC 2.7.1.134). Catalysed by inositol-1,3,4-trisphosphate 5/6-kinase / inositol-tetrakisphosphate 1-kinase: itpk1b, 107586239, 107586822, itpk1a.
Phylloquinone <=> Vitamin K1 epoxide. Phylloquinone + Oxidized dithiothreitol + H2O <=> Vitamin K1 epoxide + Dithiothreitol (R03511, EC 1.17.4.4). Catalysed by vitamin-K-epoxide reductase (warfarin-sensitive): 107563435, 107598672.
Vitamin K1 epoxide <=> Phylloquinol. Gla protein + Vitamin K1 epoxide + H2O <=> Gla protein precursor + Phylloquinol + CO2 + Oxygen (R05144, EC 4.1.1.90). Catalysed by vitamin K-dependent gamma-carboxylase: 107562573, 107569403.
2-Hydroxyglutarate <=> 2-Oxoglutarate. 2-Hydroxyglutarate + FAD <=> 2-Oxoglutarate + FADH2 (R03534, EC 1.1.99.2). Catalysed by 2-hydroxyglutarate dehydrogenase: 107553179, l2hgdh (107602969).
Carbamate <=> Carbamoyl phosphate. ATP + Carbamate <=> ADP + Carbamoyl phosphate (R01395, EC 6.3.5.5). Catalysed by carbamoyl-phosphate synthase / aspartate carbamoyltransferase / dihydroorotase: cad.
L-Selenocysteine <=> L-Alanine + Hydrogen selenide. L-Selenocysteine + Reduced acceptor <=> Hydrogen selenide + L-Alanine + Acceptor (R03599, EC 4.4.1.16). Catalysed by selenocysteine lyase: 107552249, 107552250.
Hydrogen selenide <=> Selenophosphoric acid. ATP + Hydrogen selenide + H2O <=> AMP + Selenophosphoric acid + Orthophosphate (R03595, EC 2.7.9.3). Catalysed by selenide, water dikinase: sephs1 (107559543), 107560911, 107600494.
Selenophosphoric acid <=> L-Selenocysteinyl-tRNA(Sec). O-Phosphoseryl-tRNA(Sec) + Selenophosphoric acid + H2O <=> L-Selenocysteinyl-tRNA(Sec) + 2 Orthophosphate (R08224, EC 2.9.1.2). Catalysed by O-phospho-L-seryl-tRNASec:L-selenocysteinyl-tRNA synthase: sepsecs (107559948), 107601169.
Linoleate <=> Phosphatidylcholine. Phosphatidylcholine + H2O <=> 1-Acyl-sn-glycero-3-phosphocholine + Linoleate (R07064, EC 3.1.1.4). Catalysed by secretory phospholipase A2: 107550943, 107550944, 107551354, 107554411, 107554412, 107557937, pla2g12a, pla2g12b, 107564700, 107568924, 107582608, 107588994, 107592754; phospholipase B1, membrane-associated: 107583542, 107583717; cytosolic phospholipase A2: 107553138, 107553151, 107553182, 107563421, 107563437, 107563438, 107583642, 107583702, 107589895, 107591457, 107591493, 107594671, pla2g4ab, pla2g4c; calcium-independent phospholipase A2: 107559554, 107602675; HRAS-like suppressor 3: 107550865, 107550891, 107577580, 107601479, 107601481.
Glutaminyl-tRNA <=> L-Glutamine. ATP + L-Glutamine + tRNA(Gln) <=> AMP + Diphosphate + Glutaminyl-tRNA (R03652, EC 6.1.1.18). Catalysed by glutaminyl-tRNA synthetase: qars1 (107564226), 107594979.
L-Dopachrome <=> 5,6-Dihydroxyindole-2-carboxylate (R03673, EC 5.3.3.12). Catalysed by dopachrome tautomerase: dct (107558385), 107567421.
5,6-Dihydroxyindole-2-carboxylate <=> 5,6-Indolequinone-2-carboxylic acid. 2 5,6-Dihydroxyindole-2-carboxylate + Oxygen <=> 2 5,6-Indolequinone-2-carboxylic acid + 2 H2O (R08965, EC 1.14.18.-). Catalysed by tyrosinase-related protein 1: 107551586, tyrp1a (107567374), tyrp1b (107591533).
5,6-Dihydroxyindole <=> Indole-5,6-quinone. 2 5,6-Dihydroxyindole + Oxygen <=> 2 Indole-5,6-quinone + 2 H2O (R04884, EC 1.14.18.1). Catalysed by tyrosinase: tyr.
2-Dehydro-3-deoxy-L-fuconate <=> L-Fuconate. L-Fuconate <=> 2-Dehydro-3-deoxy-L-fuconate + H2O (R03688, EC 4.2.1.68). Catalysed by L-fuconate dehydratase: enosf1 (107594485).
Aminoacetone <=> Methylglyoxal. Aminoacetone + H2O + Oxygen <=> Methylglyoxal + Ammonia + Hydrogen peroxide (R02529, EC 1.4.3.21, 1.4.3.4). Catalysed by monoamine oxidase: 107553718, maoa, 107595828; primary-amine oxidase: aoc2.
Linoleoyl-CoA <=> gamma-Linolenoyl-CoA. Linoleoyl-CoA + 2 Ferrocytochrome b5 + Oxygen + 2 H+ <=> gamma-Linolenoyl-CoA + 2 Ferricytochrome b5 + 2 H2O (R03814, EC 1.14.19.3). Catalysed by acyl-CoA 6-desaturase (Delta-6 desaturase): 107551431, fads2 (107561173).
Phylloquinone <=> Phylloquinol. Phylloquinone + NADH + H+ <=> Phylloquinol + NAD+ (R03816, EC 1.6.5.2). Catalysed by NAD(P)H dehydrogenase (quinone): 107555072, 107555073, 107571720, 107601065.
Tryparedoxin <=> Tryparedoxin disulfide. 2'-Deoxyribonucleoside diphosphate + Tryparedoxin disulfide + H2O <=> Ribonucleoside diphosphate + Tryparedoxin (R08363, EC 1.17.4.1). Catalysed by ribonucleoside-diphosphate reductase subunit M1: 107557082, 107590092; ribonucleoside-diphosphate reductase subunit M2: 107549099, 107556385, 107565196, 107602598.
